One subsystem of KBase model GCF_000092025.1, a genome-scale metabolic model of Agrobacterium fabrum str. C58: 11 reactions and 17 genes.
The model file names no subsystems; reactions are grouped by the subsystem or pathway that their identifiers have in BiGG, VMH, KEGG or MetaCyc, so a group may be only a fragment of its pathway.

reaction | equation | compartment | EC | gene rule | PMID
(S)-lactaldehyde:NAD+ oxidoreductase | H2O + NAD + L-Lactaldehyde <-> NADH + 2 H+ + L-Lactate | cytosol | 1.2.1.-, 1.2.1.21, 1.2.1.22 | amaB or ATU_RS16140 or ATU_RS24890 | -
(S)-Lactate:ferricytochrome-c 2-oxidoreductase | 2 Cytochrome c3+ + L-Lactate <-> Pyruvate + 2 H+ + 2 Cytochrome c2+ | cytosol | 1.1.2.3 | ATU_RS18015 and ATU_RS11315 and ATU_RS25495 | -
(R)-Lactate:ferricytochrome-c 2-oxidoreductase | 2 Cytochrome c3+ + D-Lactate <-> Pyruvate + 2 H+ + 2 Cytochrome c2+ | cytosol | 1.1.2.4 | ATU_RS18010 | -
(R)-Lactate:NAD+ oxidoreductase | NAD + D-Lactate <-> NADH + Pyruvate + H+ | cytosol | 1.1.1.28 | ATU_RS18010 | -
ATP:pyruvate,phosphate phosphotransferase | ATP + Phosphate + Pyruvate <-> PPi + AMP + Phosphoenolpyruvate + 2 H+ | cytosol | 2.7.9.1 | ppdK | -
(R)-S-Lactoylglutathione hydrolase | H2O + (R)-S-Lactoylglutathione -> GSH + H+ + D-Lactate | cytosol | 3.1.2.6 | ATU_RS26355 and gloB and ATU_RS18290 | -
(R)-S-Lactoylglutathione methylglyoxal-lyase (isomerizing) | (R)-S-Lactoylglutathione <-> GSH + 2-Oxopropanal | cytosol | 4.4.1.5 | ATU_RS11970 and ATU_RS08825 | -
acetyl-CoA:glyoxylate C-acetyltransferase (thioester-hydrolysing, carboxymethyl-forming) | H2O + Acetyl-CoA + Glyoxalate -> CoA + H+ + L-Malate | cytosol | 2.3.3.9, 4.1.3.2 | ATU_RS00230 | -
(S)-Malate:(acceptor) oxidoreductase | FAD + H+ + L-Malate <-> Oxaloacetate + FADH2 | cytosol | 1.1.5.4 | mqo | -
(S)-malate:NAD+ oxidoreductase (decarboxylating) | NAD + L-Malate -> NADH + CO2 + Pyruvate | cytosol | 1.1.1.38, 1.1.1.39 | ATU_RS08110 | -
(S)-Malate:NADP+ oxidoreductase(oxaloacetate-decarboxylating) | NADP + L-Malate -> NADPH + CO2 + Pyruvate | cytosol | 1.1.1.40 | ATU_RS15520 | -

Subsystem: Pyruvate metabolism